Folate biosynthesis in an organism or community that the file does not name
Subsystem of model_aferrooxidans_new (ruirnunes/MicrobialCommunity), a genome-scale metabolic model of an organism or community that the file does not name. It holds 11 reactions and 8 genes.

reaction | equation | compartment | EC | gene rule | PMID
7-Aminomethyl-7-carbaguanine + 2 NADP+ <=> 7-Cyano-7-carbaguanine + 2 NADPH + 2 H+ | 7-Aminomethyl-7-carbaguanine + 2 NADP+ <-> 2 H+ + 2 NADPH + 7-Cyano-7-carbaguanine | inside | 1.7.1.13 | ACU54560 | -
ATP + 6-(Hydroxymethyl)-7,8-dihydropterin <=> AMP + 6-Hydroxymethyl-7,8-dihydropterin diphosphate | ATP + 6-(Hydroxymethyl)-7,8-dihydropterin <-> AMP + 6-Hydroxymethyl-7,8-dihydropterin diphosphate | inside | 2.7.6.3 | ACU54814 | -
6-Hydroxymethyl-7,8-dihydropterin diphosphate + 4-Aminobenzoate <=> Diphosphate + Dihydropteroate | 4-Aminobenzoate + 6-Hydroxymethyl-7,8-dihydropterin diphosphate <-> Diphosphate + Dihydropteroate | inside | 2.5.1.15 | ACU54816 or ACU54234 | -
6-(Hydroxymethyl)-7,8-dihydropterin + 4-Aminobenzoate <=> Dihydropteroate + H2O | 6-(Hydroxymethyl)-7,8-dihydropterin + 4-Aminobenzoate <-> H2O + Dihydropteroate | inside | 2.5.1.15 | ACU54234 or ACU54816 | -
7,8-Dihydroneopterin 3'-triphosphate + H2O <=> 2,5-Diamino-6-(5'-triphosphoryl-3',4'-trihydroxy-2'-oxopentyl)-amino-4-oxopyrimidine | H2O + 7,8-Dihydroneopterin 3'-triphosphate <-> 2,5-Diamino-6-(5'-triphosphoryl-3',4'-trihydroxy-2'-oxopentyl)-amino-4-oxopyrimidine | inside | 3.5.4.16 | ACU54817 | -
2,5-Diaminopyrimidine nucleoside triphosphate <=> 2,5-Diamino-6-(5'-triphosphoryl-3',4'-trihydroxy-2'-oxopentyl)-amino-4-oxopyrimidine | 2,5-Diaminopyrimidine nucleoside triphosphate <-> 2,5-Diamino-6-(5'-triphosphoryl-3',4'-trihydroxy-2'-oxopentyl)-amino-4-oxopyrimidine | inside | 3.5.4.16 | ACU54817 | -
GTP + H2O <=> Formamidopyrimidine nucleoside triphosphate | H2O + GTP <-> Formamidopyrimidine nucleoside triphosphate | inside | 3.5.4.16 | ACU54817 | -
Formamidopyrimidine nucleoside triphosphate + H2O <=> 2,5-Diaminopyrimidine nucleoside triphosphate + Formate | H2O + Formamidopyrimidine nucleoside triphosphate <-> 2,5-Diaminopyrimidine nucleoside triphosphate + Formate | inside | 3.5.4.16 | ACU54817 | -
(8S)-3',8-Cyclo-7,8-dihydroguanosine 5'-triphosphate + H2O <=> Precursor Z + Diphosphate | H2O + (8S)-3',8-Cyclo-7,8-dihydroguanosine 5'-triphosphate <-> Diphosphate + Precursor Z | inside | 4.6.1.17 | ACU54768 | -
Precursor Z + 2 Thiocarboxy-[sulfur-carrier protein] <=> Molybdopterin + 2 Sulfur-carrier protein | 2 Thiocarboxy-[sulfur-carrier protein] + Precursor Z <-> Molybdopterin + 2 Sulfur-carrier protein | inside | 2.8.1.12 | ACU54795 | -
Adenylated molybdopterin + Molybdate <=> Molybdoenzyme molybdenum cofactor + AMP + H2O | Adenylated molybdopterin + Molybdate <-> H2O + Molybdoenzyme molybdenum cofactor + AMP | inside | 2.10.1.1 | ACU53453 | -